One subsystem of SRR9222496.asm1 (Gibbons-Lab/2021_microbiome_course_data), a genome-scale metabolic model of an organism or community that the file does not name: 21 reactions and 20 genes.
The model file names no subsystems; reactions are grouped by the subsystem or pathway that their identifiers have in BiGG, VMH, KEGG or MetaCyc, so a group may be only a fragment of its pathway.

1. 4-(cytidine 5'-diphospho)-2-C-methyl-D-erythritol kinase
   4-(cytidine 5'-diphospho)-2-C-methyl-D-erythritol + ATP => 2-phospho-4-(cytidine 5'-diphospho)-2-C-methyl-D-erythritol + ADP + H+  (cytosol)
   Genes: k141_89_53

2. Dephospho-CoA kinase
   ATP + Dephospho-CoA => ADP + CoA + H+  (cytosol)
   Genes: k141_115_86

3. GTP cyclohydrolase II
   GTP + 3 H2O => 2 5 Diamino 6 hydroxy 4 5 phosphoribosylamino pyrimidine + Formate + 2 H+ + Diphosphate  (cytosol)
   Genes: k141_91_200

4. ATP:GTP 3'-diphosphotransferase, EC 2.7.6.5
   ATP + GTP => AMP + Guanosine 3'-diphosphate 5'-triphosphate + H+  (cytosol)
   Genes: k141_54_77 or k141_86_79

5. Hydroxyethylthiazole kinase
   4-Methyl-5-(2-hydroxyethyl)-thiazole + ATP => 4-Methyl-5-(2-phosphoethyl)-thiazole + ADP + H+  (cytosol)
   Genes: k141_127_23

6. Hydroxymethylpyrimidine kinase (ATP)
   4-Amino-5-hydroxymethyl-2-methylpyrimidine + ATP => 4-Amino-2-methyl-5-phosphomethylpyrimidine + ADP + H+  (cytosol)
   Genes: k141_68_14

7. 6-hydroxymethyl-dihydropterin pyrophosphokinase
   6-hydroxymethyl dihydropterin + ATP => 6-hydroxymethyl-dihydropterin pyrophosphate + AMP + H+  (cytosol)

8. Nucleotide phosphatase
   Nicotinate D-ribonucleoside + Phosphate <=> Nicotinate + Alpha-D-Ribose 1-phosphate + H+  (cytosol)

9. Pantothenate synthase
   Beta-Alanine + ATP + (R)-Pantoate => AMP + (R)-Pantothenate + Diphosphate + H+  (cytosol)
   Genes: k141_86_2

10. Phosphopantothenate-cysteine ligase
   D-4'-Phosphopantothenate + CTP + L-Cysteine => N-((R)-4-Phosphopantothenoyl)-L-cysteine + CMP + Diphosphate + H+  (cytosol)
   Genes: k141_54_111

11. Pyridoxal kinase
   ATP + Pyridoxal => ADP + Pyridoxal 5'-phosphate + H+  (cytosol)
   Genes: k141_68_14

12. Riboflavin kinase
   ATP + Riboflavin C17H20N4O6 => ADP + FMN C17H19N4O9P + H+  (cytosol)
   Genes: k141_173_71

13. FMN adenylyltransferase
   ATP + FMN C17H19N4O9P + H+ => FAD + Diphosphate  (cytosol)
   Genes: k141_173_71

14. Riboflavin synthase
   4-(1-D-Ribitylamino)-5-aminouracil + 3,4-dihydroxy-2-butanone 4-phosphate => 6,7-Dimethyl-8-(1-D-ribityl)lumazine + 2 H2O + Phosphate  (cytosol)
   Genes: k141_91_201

15. Staphyloferrin A Mediated Iron Acquisition
   Fe2+ + Staphyloferrin A <=> Iron bound extracellular staphyloferrin A  (extracellular space)
   Genes: k141_129_47

16. Staphyloferrin B Mediated Iron Acquisition
   Fe2+ + Staphyloferrin B <=> Iron bound extracellular staphyloferrin B  (extracellular space)
   Genes: k141_129_47

17. Hydrogen peroxide reductase (thioredoxin), EC 1.11.1.15, 1.11.1.16
   Hydrogen peroxide + Reduced thioredoxin => 2 H2O + Oxidized thioredoxin  (cytosol)
   Genes: k141_160_54 or k141_54_139 or k141_71_52 or (k141_160_54 and k141_71_52) or (k141_54_139 and k141_71_52)

18. Thiazole phosphate synthesis
   ATP + L-Cysteine + 1-deoxy-D-xylulose 5-phosphate + L-Tyrosine => 4-Hydroxy-benzyl alcohol + 4-Methyl-5-(2-phosphoethyl)-thiazole + L-Alanine + AMP + CO2 + H2O + Diphosphate + H+  (cytosol)
   Genes: k141_115_49 or k141_86_67

19. Uroporphyrinogen methyltransferase
   2 S-Adenosyl-L-methionine + Uroporphyrinogen III => 2 S-Adenosyl-L-homocysteine + Dihydrosirohydrochlorin + H+  (cytosol)
   Genes: k141_105_27

20. GcvH-L complex ADP ribosylation
   N-Lipoyl gcvh-L protein + NAD+ => N-Lipoyl ADP-ribose gcvh-L protein + Nicotinamide  (cytosol)
   Genes: k141_129_10

21. GcvH-L complex reverse ADP ribosylation
   N-Lipoyl ADP-ribose gcvh-L protein + H2O => ADPribose + N-Lipoyl gcvh-L protein + H+  (cytosol)
   Genes: k141_129_9

Subsystem: Cofactor and Prosthetic Group Metabolism